One subsystem of 1496.4688.PATRIC.KEGGprot.bhi (csbl/cdifficile_diet_interactions), a genome-scale metabolic model of an organism or community that the file does not name: 16 reactions and 17 genes.
The model file names no subsystems; reactions are grouped by the subsystem or pathway that their identifiers have in BiGG, VMH, KEGG or MetaCyc, so a group may be only a fragment of its pathway.
Gene identifiers with a prefix, such as cdf:CD630_07940, appear to be sequence matches in KEGG and can belong to other species.

1. Nad(+) Synthetase, EC 6.3.1.5, 6.3.5.1
   Deamido-NAD + ATP + NH3 → NAD + PPi + AMP + 2 H+  (cytosol)
   Genes: cdf:CD630_07940

2. L-Aspartate Oxidase, EC 1.4.3.16
   O2 + L-Aspartate → H2O2 + Iminoaspartate  (cytosol)
   Genes: cdf:CD630_23710

3. Quinolinate Synthase, EC 2.5.1.72
   Iminoaspartate + Glycerone-phosphate → 2 H2O + Phosphate + H+ + Quinolinate  (cytosol)
   Genes: cdf:CD630_23720

4. Rxnbwi-19.X, EC 2.7.1.23
   ATP + NAD ⇌ NADP + ADP + H+  (cytosol)
   Genes: cdf:CD630_10490

5. Maleamate Amidohydrolase, EC 3.5.1.107
   Maleate + NH3 ⇌ Maleamate + H2O  (cytosol)
   Genes: hdf:AArcSl_1053

6. Nicotinate Phosphoribosyltransferase, EC 2.4.2.11
   Nicotinate ribonucleotide + PPi ⇌ Niacin + PRPP  (cytosol)
   Genes: cdf:CD630_35430 or aaxa:NCTC10138_01451

7. nicotinate:NADP+ 6-oxidoreductase (hydroxylating), EC 1.17.1.5
   H2O + NADP + Niacin ⇌ 6-Hydroxynicotinate + NADPH + H+  (cytosol)
   Genes: dor:Desor_1381

8. Nicotinate D-ribonucleoside:orthophosphate ribosyltransferase, EC 2.4.2.1
   Nicotinate D-ribonucleoside + Phosphate ⇌ H+ + Niacin + Ribose 1-phosphate  (cytosol)
   Genes: ols:Olsu_1422 or cdc:CD196_1084

9. Nicotinamidase, EC 3.5.1.19, 3.5.1.4
   H2O + Nicotinamide ⇌ NH3 + Niacin  (cytosol)
   Genes: fia:NA23_04480

10. N-Ribosylnicotinamide:orthophosphate ribosyltransferase, EC 2.4.2.1
   Phosphate + N-Ribosylnicotinamide ⇌ Nicotinamide + H+ + Ribose 1-phosphate  (cytosol)
   Genes: ols:Olsu_1422 or cdc:CD196_1084

11. Nicotinamide ribonucleotide phosphohydrolase, EC 3.1.3.5
   Nicotinamide ribonucleotide + H2O ⇌ N-Ribosylnicotinamide + Phosphate  (cytosol)
   Genes: caqu:CAQU_08040 or tco:Theco_1499 or cdf:CD630_25370

12. ATP:N-ribosylnicotinamide 5'-phosphotransferase, EC 2.7.1.22
   ATP + N-Ribosylnicotinamide ⇌ ADP + H+ + Nicotinamide ribonucleotide  (cytosol)
   Genes: smf:Smon_0517

13. Nicotinamide-D-ribonucleotide amidohydrolase, EC 3.5.1.42
   H2O + Nicotinamide ribonucleotide ⇌ NH3 + Nicotinate ribonucleotide  (cytosol)
   Genes: cdf:CD630_14090

14. Nicotinate D-ribonucleotide phosphohydrolase, EC 3.1.3.5
   H2O + Nicotinate ribonucleotide → Nicotinate D-ribonucleoside + Phosphate  (cytosol)
   Genes: caqu:CAQU_08040 or tco:Theco_1499 or cdf:CD630_25370

15. ATP:nicotinamide-nucleotide adenylyltransferase, EC 2.7.7.1, 2.7.7.18
   ATP + Nicotinamide ribonucleotide ⇌ NAD + PPi  (cytosol)

16. N-ribosylnicotinamide ribohydrolase, EC 3.2.2.-, 3.2.2.1
   H2O + N-Ribosylnicotinamide → beta-D-Ribofuranose + H+ + Nicotinamide  (cytosol)
   Genes: cdf:CD630_16820

Subsystem: Nicotinate and nicotinamide metabolism